One subsystem of Path2Models BMID000000142805, a genome-scale metabolic model of Streptococcus suis S735: 1 reaction and 4 genes.
The model assigns no subsystems; reactions are grouped by the KEGG pathway of their KEGG reaction, so a group may be only a fragment of its pathway. Arrows are two-way because the pipeline did not curate directions.

reaction | equation | compartment | EC | gene rule | PMID
Acetyl-CoA:carbon-dioxide ligase (ADP-forming) | H(+) + malonyl-CoA(5-) + ADP + phosphate <=> acetyl-CoA(4-) + ATP + bicarbonate | intracellular | 6.4.1.2 | YYK_07660 or YYK_07665 or YYK_07670 or YYK_07680 | -

Subsystem: Tetracycline biosynthesis